1262700.0 (lanl/friendlyNets): Fatty acid elongation
Organism: Anaerotruncus sp. CAG:528
6 reactions and 1 gene.
The model file names no subsystems; reactions are grouped by the subsystem or pathway that their identifiers have in BiGG, VMH, KEGG or MetaCyc, so a group may be only a fragment of its pathway.

1. Hexanoyl-CoA:acetyl-CoA C-acyltransferase (rxn03248_c0), EC 2.3.1.16
   Hexanoyl-CoA + Acetyl-CoA <-> 3-Oxooctanoyl-CoA + CoA  (cytosol)
   Genes: CDA13005.1

2. Octanoyl-CoA:acetyl-CoA C-acyltransferase (rxn02680_c0), EC 2.3.1.16
   Octanoyl-CoA + Acetyl-CoA <-> 3-Oxodecanoyl-CoA + CoA  (cytosol)
   Genes: CDA13005.1 or CDA13005.1

3. myristoyl-CoA:acetylCoA C-myristoyltransferase (rxn02804_c0), EC 2.3.1.155, 2.3.1.16
   Myristoyl-CoA + Acetyl-CoA <-> 3-Oxopalmitoyl-CoA + CoA  (cytosol)
   Genes: CDA13005.1

4. Decanoyl-CoA:acetyl-CoA C-acyltransferase (rxn03243_c0), EC 2.3.1.16
   Decanoyl-CoA + Acetyl-CoA <-> 3-Oxododecanoyl-CoA + CoA  (cytosol)
   Genes: CDA13005.1 or CDA13005.1

5. butanoyl-CoA:acetyl-CoA C-butanoyltransferase (rxn00874_c0), EC 2.3.1.16, 2.3.1.9
   Butyryl-CoA + Acetyl-CoA <-> 3-Oxohexanoyl-CoA + CoA  (cytosol)
   Genes: CDA13005.1 or CDA13005.1

6. Lauroyl-CoA:acetyl-CoA C-acyltransferase (rxn06510_c0), EC 2.3.1.16
   Lauroyl-CoA + Acetyl-CoA <-> 3-Oxotetradecanoyl-CoA + CoA  (cytosol)
   Genes: CDA13005.1 or CDA13005.1